5-methoxy-6-methylbenzimidazolyl adenosylcobamide biosynthesis from adenosylcobinamide-GDP in an organism or community that the file does not name
Subsystem of B_producta (DriesClose/Validation-PaRMMoSaHN), a genome-scale metabolic model of an organism or community that the file does not name. It holds 6 reactions and 2 genes.

- Nicotinate ribonucleotide + Dimethylbenzimidazole ⇌ H+ + Niacin + alpha-Ribazole 5'-phosphate in the cytosol. Nicotinate-nucleotide:dimethylbenzimidazole phospho-D-ribosyltransferase (EC 2.4.2.21), encoded by OCPOBL_05660.
- H2O + alpha-Ribazole 5'-phosphate → Phosphate + alpha-Ribazole in the cytosol. alpha-ribazole 5-phosphate phosphatase (EC 3.1.3.73), no gene assigned.
- alpha-Ribazole + Adenosylcobinamide-GDP ⇌ H+ + GMP + Calomide in the cytosol. Adenosylcobalamin 5'-phosphate synthase (EC 2.7.8.26), encoded by OCPOBL_05670.
- Nicotinate ribonucleotide + 5-hydroxybenzimidazole → H+ + Niacin + N1-(5-Phospho-alpha-D-ribosyl)-5-hydroxybenzimidazole in the cytosol. Nicotinate-nucleotide 5-hydroxybenzimidazole phosphoribosyltransferase (EC 2.4.2.21), encoded by OCPOBL_05660.
- Adenosylcobinamide-GDP + N1-(5-Phospho-alpha-D-ribosyl)-5-hydroxybenzimidazole → H+ + GMP + Coalpha-[alpha-(5-hydroxybenzimidazolyl)]-Cobeta-adenosylcobamide 5'-phosphate in the cytosol. adenosylcobinamide-GDP ribazoletransferase (EC 2.7.8.26), encoded by OCPOBL_05670.
- H2O + Coalpha-[alpha-(5-hydroxybenzimidazolyl)]-Cobeta-adenosylcobamide 5'-phosphate → Phosphate + Coalpha-[alpha-(5-hydroxybenzimidazolyl)]-Cobeta-adenosylcobamide in the cytosol. adenosylcobalamin/?-ribazole phosphatase (EC 3.1.3.73), no gene assigned.

Genes: OCPOBL_05660, OCPOBL_05670